Pathway: Metabolic pathways - Crinalium epipsammum (part 2 of 6)
KEGG pathway cep01100
Organism: Crinalium epipsammum (Prokaryotes > Bacteria > Cyanobacteriota > Crinalium)
Projected from a reference pathway through KEGG orthologs, so not all of it need apply to this organism.

[Lysine biosynthesis, DAP aminotransferase pathway, aspartate => lysine (module M00527, complete in this genome)]
4) (2S,4S)-4-Hydroxy-2,3,4,5-tetrahydrodipicolinate <=> 2,3,4,5-Tetrahydrodipicolinate. 2,3,4,5-Tetrahydrodipicolinate + NAD+ + H2O <=> (2S,4S)-4-Hydroxy-2,3,4,5-tetrahydrodipicolinate + NADH + H+ (R04198, EC 1.17.1.8). Catalysed by 4-hydroxy-tetrahydrodipicolinate reductase: Cri9333_1758. Alternatively: 2,3,4,5-Tetrahydrodipicolinate + NADP+ + H2O <=> (2S,4S)-4-Hydroxy-2,3,4,5-tetrahydrodipicolinate + NADPH + H+ (R04199, EC 1.17.1.8). Catalysed by 4-hydroxy-tetrahydrodipicolinate reductase: Cri9333_1758.
5) 2,3,4,5-Tetrahydrodipicolinate <=> LL-2,6-Diaminoheptanedioate. LL-2,6-Diaminoheptanedioate + 2-Oxoglutarate <=> 2,3,4,5-Tetrahydrodipicolinate + L-Glutamate + H2O (R07613, EC 2.6.1.83). Catalysed by LL-diaminopimelate aminotransferase: Cri9333_0850, Cri9333_4506.
6) LL-2,6-Diaminoheptanedioate <=> meso-2,6-Diaminoheptanedioate (R02735, EC 5.1.1.7). Catalysed by diaminopimelate epimerase: Cri9333_3600.
7) meso-2,6-Diaminoheptanedioate <=> L-Lysine. meso-2,6-Diaminoheptanedioate <=> L-Lysine + CO2 (R00451, EC 4.1.1.20). Catalysed by diaminopimelate decarboxylase: Cri9333_0175.

[PreQ1 biosynthesis, GTP => 7-Aminomethyl-7-deazaguanine (module M00988, complete in this genome)]
1) GTP <=> Formamidopyrimidine nucleoside triphosphate. GTP + H2O <=> Formamidopyrimidine nucleoside triphosphate (R00428, EC 3.5.4.16). Catalysed by GTP cyclohydrolase IA: Cri9333_4412.
2) Formamidopyrimidine nucleoside triphosphate <=> 2,5-Diaminopyrimidine nucleoside triphosphate. Formamidopyrimidine nucleoside triphosphate + H2O <=> 2,5-Diaminopyrimidine nucleoside triphosphate + Formate (R05046, EC 3.5.4.16). Catalysed by GTP cyclohydrolase IA: Cri9333_4412.
3) 2,5-Diaminopyrimidine nucleoside triphosphate <=> 2,5-Diamino-6-(5'-triphosphoryl-3',4'-trihydroxy-2'-oxopentyl)-amino-4-oxopyrimidine (R05048, EC 3.5.4.16). Catalysed by GTP cyclohydrolase IA: Cri9333_4412.
4) 2,5-Diamino-6-(5'-triphosphoryl-3',4'-trihydroxy-2'-oxopentyl)-amino-4-oxopyrimidine <=> 7,8-Dihydroneopterin 3'-triphosphate. 7,8-Dihydroneopterin 3'-triphosphate + H2O <=> 2,5-Diamino-6-(5'-triphosphoryl-3',4'-trihydroxy-2'-oxopentyl)-amino-4-oxopyrimidine (R04639, EC 3.5.4.16). Catalysed by GTP cyclohydrolase IA: Cri9333_4412.
5) 7,8-Dihydroneopterin 3'-triphosphate <=> 6-Carboxy-5,6,7,8-tetrahydropterin. 7,8-Dihydroneopterin 3'-triphosphate + H2O <=> 6-Carboxy-5,6,7,8-tetrahydropterin + Acetaldehyde + Triphosphate (R09959, EC 4.1.2.50). Catalysed by 6-pyruvoyltetrahydropterin/6-carboxytetrahydropterin synthase: Cri9333_1778, Cri9333_1974.
6) 6-Carboxy-5,6,7,8-tetrahydropterin <=> 7-Carboxy-7-carbaguanine. 6-Carboxy-5,6,7,8-tetrahydropterin <=> 7-Carboxy-7-carbaguanine + Ammonia (R10002, EC 4.3.99.3). Catalysed by 7-carboxy-7-deazaguanine synthase: Cri9333_3350.
7) 7-Carboxy-7-carbaguanine <=> 7-Cyano-7-carbaguanine. 2 ATP + Ammonia + 7-Carboxy-7-carbaguanine <=> 2 AMP + 2 Diphosphate + 7-Cyano-7-carbaguanine (R09978, EC 6.3.4.20). Catalysed by 7-cyano-7-deazaguanine synthase: Cri9333_4430.
8) 7-Cyano-7-carbaguanine <=> 7-Aminomethyl-7-carbaguanine. 7-Aminomethyl-7-carbaguanine + 2 NADP+ <=> 7-Cyano-7-carbaguanine + 2 NADPH + 2 H+ (R07605, EC 1.7.1.13). Catalysed by 7-cyano-7-deazaguanine reductase: Cri9333_1930.

[Citrate cycle, first carbon oxidation, oxaloacetate => 2-oxoglutarate (module M00010, complete in this genome)]
1) Oxaloacetate + Acetyl-CoA <=> Citrate. Citrate + CoA <=> Acetyl-CoA + H2O + Oxaloacetate (R00351, EC 2.3.3.1). Catalysed by citrate synthase: Cri9333_3518.
2) Citrate <=> Isocitrate. Citrate <=> cis-Aconitate + H2O (R01325, EC 4.2.1.3). Catalysed by aconitate hydratase 2 / 2-methylisocitrate dehydratase: Cri9333_4659. Then: Isocitrate <=> cis-Aconitate + H2O (R01900, EC 4.2.1.3). Catalysed by aconitate hydratase 2 / 2-methylisocitrate dehydratase: Cri9333_4659. Alternatively: Citrate <=> Isocitrate (R01324, EC 4.2.1.3). Catalysed by aconitate hydratase 2 / 2-methylisocitrate dehydratase: Cri9333_4659.
3) Isocitrate <=> 2-Oxoglutarate. Isocitrate + NADP+ <=> Oxalosuccinate + NADPH + H+ (R01899, EC 1.1.1.42). Catalysed by isocitrate dehydrogenase: Cri9333_3205. Then: Oxalosuccinate <=> 2-Oxoglutarate + CO2 (R00268, EC 1.1.1.42). Catalysed by isocitrate dehydrogenase: Cri9333_3205. Alternatively: Isocitrate + NADP+ <=> 2-Oxoglutarate + CO2 + NADPH + H+ (R00267, EC 1.1.1.42). Catalysed by isocitrate dehydrogenase: Cri9333_3205.

[UDP-MurNAc biosynthesis, Fru-6P => UDP-MurNAc (module M00995, complete in this genome)]
1) D-Fructose 6-phosphate <=> D-Glucosamine 6-phosphate. L-Glutamine + D-Fructose 6-phosphate <=> L-Glutamate + D-Glucosamine 6-phosphate (R00768, EC 2.6.1.16). Catalysed by glutamine---fructose-6-phosphate transaminase (isomerizing): Cri9333_0264.
2) D-Glucosamine 6-phosphate <=> alpha-D-Glucosamine 1-phosphate. alpha-D-Glucosamine 1-phosphate <=> D-Glucosamine 6-phosphate (R02060, EC 5.4.2.10). Catalysed by phosphoglucosamine mutase: Cri9333_1422.
3) alpha-D-Glucosamine 1-phosphate <=> N-Acetyl-alpha-D-glucosamine 1-phosphate. Acetyl-CoA + alpha-D-Glucosamine 1-phosphate <=> CoA + N-Acetyl-alpha-D-glucosamine 1-phosphate (R05332, EC 2.3.1.157). Catalysed by bifunctional UDP-N-acetylglucosamine pyrophosphorylase / glucosamine-1-phosphate N-acetyltransferase: Cri9333_1259.
4) N-Acetyl-alpha-D-glucosamine 1-phosphate <=> UDP-N-acetyl-alpha-D-glucosamine. UTP + N-Acetyl-alpha-D-glucosamine 1-phosphate <=> Diphosphate + UDP-N-acetyl-alpha-D-glucosamine (R00416, EC 2.7.7.23). Catalysed by bifunctional UDP-N-acetylglucosamine pyrophosphorylase / glucosamine-1-phosphate N-acetyltransferase: Cri9333_1259.
5) UDP-N-acetyl-alpha-D-glucosamine <=> UDP-N-acetyl-3-(1-carboxyvinyl)-D-glucosamine. Phosphoenolpyruvate + UDP-N-acetyl-alpha-D-glucosamine <=> UDP-N-acetyl-3-(1-carboxyvinyl)-D-glucosamine + Orthophosphate (R00660, EC 2.5.1.7). Catalysed by UDP-N-acetylglucosamine 1-carboxyvinyltransferase: Cri9333_3568.
6) UDP-N-acetyl-3-(1-carboxyvinyl)-D-glucosamine <=> UDP-N-acetylmuramate. UDP-N-acetylmuramate + NAD+ <=> UDP-N-acetyl-3-(1-carboxyvinyl)-D-glucosamine + NADH + H+ (R03191, EC 1.3.1.98). Catalysed by UDP-N-acetylmuramate dehydrogenase: Cri9333_2334. Alternatively: UDP-N-acetylmuramate + NADP+ <=> UDP-N-acetyl-3-(1-carboxyvinyl)-D-glucosamine + NADPH + H+ (R03192, EC 1.3.1.98). Catalysed by UDP-N-acetylmuramate dehydrogenase: Cri9333_2334.

[Tryptophan biosynthesis, chorismate => tryptophan (module M00023, complete in this genome)]
1) Chorismate <=> Anthranilate. Chorismate + Ammonia <=> Anthranilate + Pyruvate + H2O (R00985, EC 4.1.3.27). Catalysed by anthranilate synthase component I: Cri9333_1827; anthranilate synthase component II: Cri9333_3436. Alternatively: Chorismate + L-Glutamine <=> Anthranilate + Pyruvate + L-Glutamate (R00986, EC 4.1.3.27). Catalysed by anthranilate synthase component I: Cri9333_1827; anthranilate synthase component II: Cri9333_3436.
2) Anthranilate <=> N-(5-Phospho-D-ribosyl)anthranilate. N-(5-Phospho-D-ribosyl)anthranilate + Diphosphate <=> Anthranilate + 5-Phospho-alpha-D-ribose 1-diphosphate (R01073, EC 2.4.2.18). Catalysed by anthranilate phosphoribosyltransferase: Cri9333_1858.
3) N-(5-Phospho-D-ribosyl)anthranilate <=> 1-(2-Carboxyphenylamino)-1-deoxy-D-ribulose 5-phosphate (R03509, EC 5.3.1.24). Catalysed by phosphoribosylanthranilate isomerase: Cri9333_4410.
4) 1-(2-Carboxyphenylamino)-1-deoxy-D-ribulose 5-phosphate <=> Indoleglycerol phosphate. 1-(2-Carboxyphenylamino)-1-deoxy-D-ribulose 5-phosphate <=> Indoleglycerol phosphate + CO2 + H2O (R03508, EC 4.1.1.48). Catalysed by indole-3-glycerol phosphate synthase: Cri9333_3574.
5) Indoleglycerol phosphate <=> L-Tryptophan. L-Serine + Indoleglycerol phosphate <=> L-Tryptophan + D-Glyceraldehyde 3-phosphate + H2O (R02722, EC 4.2.1.20). Catalysed by tryptophan synthase alpha chain: Cri9333_3505; tryptophan synthase beta chain: Cri9333_1472.

[Threonine biosynthesis, aspartate => homoserine => threonine (module M00018, complete in this genome)]
1) L-Aspartate <=> 4-Phospho-L-aspartate. Reaction R00480 (Cri9333_1096), as in step 1 of module M00527.
2) 4-Phospho-L-aspartate <=> L-Aspartate 4-semialdehyde. Reaction R02291 (Cri9333_3952), as in step 2 of module M00527.
3) L-Aspartate 4-semialdehyde <=> L-Homoserine. L-Homoserine + NAD+ <=> L-Aspartate 4-semialdehyde + NADH + H+ (R01773, EC 1.1.1.3). Catalysed by homoserine dehydrogenase: Cri9333_3052. Alternatively: L-Homoserine + NADP+ <=> L-Aspartate 4-semialdehyde + NADPH + H+ (R01775, EC 1.1.1.3). Catalysed by homoserine dehydrogenase: Cri9333_3052.
4) L-Homoserine <=> O-Phospho-L-homoserine. ATP + L-Homoserine <=> ADP + O-Phospho-L-homoserine (R01771, EC 2.7.1.39). Catalysed by homoserine kinase: Cri9333_1469.
5) O-Phospho-L-homoserine <=> L-Threonine. O-Phospho-L-homoserine + H2O <=> L-Threonine + Orthophosphate (R01466, EC 4.2.3.1). Catalysed by threonine synthase: Cri9333_1684, Cri9333_4358.

[Trehalose biosynthesis, D-glucose-1P => trehalose (module M00565, complete in this genome)]
1) D-Glucose 1-phosphate <=> ADP-glucose. ATP + D-Glucose 1-phosphate <=> Diphosphate + ADP-glucose (R00948, EC 2.7.7.27). Catalysed by glucose-1-phosphate adenylyltransferase: Cri9333_0157.
2) ADP-glucose <=> Amylose. ADP-glucose + Amylose <=> ADP + Amylose (R02421, EC 2.4.1.21). Catalysed by starch synthase: Cri9333_1112, Cri9333_3050.
3) Amylose <=> Starch (R02110, EC 2.4.1.18). Catalysed by 1,4-alpha-glucan branching enzyme: Cri9333_0468, Cri9333_1704, Cri9333_2505, Cri9333_4060; 1,4-alpha-glucan branching enzyme: Cri9333_3721.
4) Starch <=> Maltodextrin. Starch + n H2O <=> (n+1) Maltodextrin (R11261, EC 3.2.1.68). Catalysed by isoamylase: Cri9333_4059.
5) Maltodextrin <=> 1-alpha-D-[(1->4)-alpha-D-Glucosyl](n-1)-alpha-D-glucopyranoside (R01824, EC 5.4.99.15). Catalysed by (1->4)-alpha-D-glucan 1-alpha-D-glucosylmutase: Cri9333_4075.
6) 1-alpha-D-[(1->4)-alpha-D-Glucosyl](n-1)-alpha-D-glucopyranoside <=> alpha,alpha-Trehalose. 1-alpha-D-[(1->4)-alpha-D-Glucosyl](n-1)-alpha-D-glucopyranoside + H2O <=> alpha,alpha-Trehalose + Maltodextrin (R11256, EC 3.2.1.141). Catalysed by maltooligosyltrehalose trehalohydrolase: Cri9333_4076.

[Adenine ribonucleotide degradation, AMP => Urate (module M00958, complete in this genome)]
1) AMP <=> IMP. Reaction R00181. No gene is listed for this step.
2) IMP <=> Inosine. IMP + H2O <=> Inosine + Orthophosphate (R01126, EC 3.1.3.5). Catalysed by 5'/3'-nucleotidase: Cri9333_0922, Cri9333_1646.
3) From the substrate of step 1: AMP <=> Adenosine. AMP + H2O <=> Adenosine + Orthophosphate (R00183, EC 3.1.3.5). Catalysed by 5'/3'-nucleotidase: Cri9333_0922, Cri9333_1646.
4) Adenosine <=> Inosine. Adenosine + H2O <=> Inosine + Ammonia (R01560, EC 3.5.4.4). Catalysed by purine-nucleoside/S-methyl-5'-thioadenosine phosphorylase / adenosine deaminase: Cri9333_0906.
5) Inosine <=> Hypoxanthine. Inosine + Orthophosphate <=> Hypoxanthine + alpha-D-Ribose 1-phosphate (R01863, EC 2.4.2.1). Catalysed by purine-nucleoside/S-methyl-5'-thioadenosine phosphorylase / adenosine deaminase: Cri9333_0906.
6) Hypoxanthine <=> Xanthine. Hypoxanthine + NAD+ + H2O <=> Xanthine + NADH + H+ (R01768, EC 1.17.1.4). Catalysed by xanthine dehydrogenase YagR molybdenum-binding subunit: Cri9333_1480; xanthine dehydrogenase YagS FAD-binding subunit: Cri9333_1481; xanthine dehydrogenase YagT iron-sulfur-binding subunit: Cri9333_1482.
7) Xanthine <=> Urate. Xanthine + NAD+ + H2O <=> Urate + NADH + H+ (R02103, EC 1.17.1.4). Catalysed by xanthine dehydrogenase YagR molybdenum-binding subunit: Cri9333_1480; xanthine dehydrogenase YagS FAD-binding subunit: Cri9333_1481; xanthine dehydrogenase YagT iron-sulfur-binding subunit: Cri9333_1482.

[Ornithine-ammonia cycle (module M00978, complete in this genome)]
1) Ammonia <=> L-Glutamine. ATP + L-Glutamate + Ammonia <=> ADP + Orthophosphate + L-Glutamine (R00253, EC 6.3.1.2). Catalysed by glutamine synthetase: Cri9333_4402.
2) L-Glutamine <=> Carbamoyl phosphate. 2 ATP + L-Glutamine + HCO3- + H2O <=> 2 ADP + Orthophosphate + L-Glutamate + Carbamoyl phosphate (R00575, EC 6.3.5.5). Catalysed by carbamoyl-phosphate synthase large subunit: Cri9333_4554; carbamoyl-phosphate synthase small subunit: Cri9333_3133.
3) Carbamoyl phosphate <=> L-Citrulline. Carbamoyl phosphate + L-Ornithine <=> Orthophosphate + L-Citrulline (R01398, EC 2.1.3.3). Catalysed by ornithine carbamoyltransferase: Cri9333_0891.
4) L-Citrulline <=> N-(L-Arginino)succinate. ATP + L-Citrulline + L-Aspartate <=> AMP + Diphosphate + N-(L-Arginino)succinate (R01954, EC 6.3.4.5). Catalysed by argininosuccinate synthase: Cri9333_4490.
5) N-(L-Arginino)succinate <=> L-Arginine. N-(L-Arginino)succinate <=> Fumarate + L-Arginine (R01086, EC 4.3.2.1). Catalysed by argininosuccinate lyase: Cri9333_1985.
6) L-Arginine <=> CO2 + Ammonia. L-Arginine + 2 H2O <=> L-Ornithine + CO2 + 2 Ammonia (R13308, EC 3.5.3.27). Catalysed by arginine dihydrolase / ornithine cyclodeaminase: Cri9333_0830.

[Ornithine biosynthesis, glutamate => ornithine (module M00028, complete in this genome)]
1) L-Glutamate <=> N-Acetyl-L-glutamate. Acetyl-CoA + L-Glutamate <=> CoA + N-Acetyl-L-glutamate (R00259, EC 2.3.1.1). Catalysed by glutamate N-acetyltransferase / amino-acid N-acetyltransferase: Cri9333_3323.
2) N-Acetyl-L-glutamate <=> N-Acetyl-L-glutamate 5-phosphate. ATP + N-Acetyl-L-glutamate <=> ADP + N-Acetyl-L-glutamate 5-phosphate (R02649, EC 2.7.2.8). Catalysed by acetylglutamate kinase: Cri9333_2837.
3) N-Acetyl-L-glutamate 5-phosphate <=> N-Acetyl-L-glutamate 5-semialdehyde. N-Acetyl-L-glutamate 5-semialdehyde + Orthophosphate + NADP+ <=> N-Acetyl-L-glutamate 5-phosphate + NADPH + H+ (R03443, EC 1.2.1.38). Catalysed by N-acetyl-gamma-glutamyl-phosphate reductase: Cri9333_2055.
4) N-Acetyl-L-glutamate 5-semialdehyde <=> N-Acetylornithine. N-Acetylornithine + 2-Oxoglutarate <=> N-Acetyl-L-glutamate 5-semialdehyde + L-Glutamate (R02283, EC 2.6.1.11). Catalysed by acetylornithine/N-succinyldiaminopimelate aminotransferase: Cri9333_2208.
5) N-Acetylornithine <=> L-Ornithine. N-Acetylornithine + L-Glutamate <=> L-Ornithine + N-Acetyl-L-glutamate (R02282, EC 2.3.1.35). Catalysed by glutamate N-acetyltransferase / amino-acid N-acetyltransferase: Cri9333_3323.

[Guanine ribonucleotide biosynthesis, IMP => GDP,GTP (module M00050, complete in this genome)]
1) IMP <=> Xanthosine 5'-phosphate. IMP + NAD+ + H2O <=> Xanthosine 5'-phosphate + NADH + H+ (R01130, EC 1.1.1.205). Catalysed by IMP dehydrogenase: Cri9333_4113.
2) Xanthosine 5'-phosphate <=> GMP. ATP + Xanthosine 5'-phosphate + Ammonia <=> AMP + Diphosphate + GMP (R01230, EC 6.3.5.2). Catalysed by GMP synthase (glutamine-hydrolysing): Cri9333_1111, Cri9333_2920. Alternatively: ATP + Xanthosine 5'-phosphate + L-Glutamine + H2O <=> AMP + Diphosphate + GMP + L-Glutamate (R01231, EC 6.3.5.2). Catalysed by GMP synthase (glutamine-hydrolysing): Cri9333_1111, Cri9333_2920.
3) GMP <=> GDP. ATP + GMP <=> ADP + GDP (R00332, EC 2.7.4.8). Catalysed by guanylate kinase: Cri9333_1428.
4) GDP <=> GTP. ATP + GDP <=> ADP + GTP (R00330, EC 2.7.4.6). Catalysed by nucleoside-diphosphate kinase: Cri9333_2045.

[Pyrimidine ribonucleotide biosynthesis, UMP => UDP/UTP,CDP/CTP (module M00052, complete in this genome)]
1) UMP <=> UDP. ATP + UMP <=> ADP + UDP (R00158, EC 2.7.4.22). Catalysed by uridylate kinase: Cri9333_4530.
2) UDP <=> UTP. ATP + UDP <=> ADP + UTP (R00156, EC 2.7.4.6). Catalysed by nucleoside-diphosphate kinase: Cri9333_2045.
3) UTP <=> CTP. ATP + UTP + Ammonia <=> ADP + Orthophosphate + CTP (R00571, EC 6.3.4.2). Catalysed by CTP synthase: Cri9333_3387. Alternatively: ATP + UTP + L-Glutamine + H2O <=> ADP + Orthophosphate + CTP + L-Glutamate (R00573, EC 6.3.4.2). Catalysed by CTP synthase: Cri9333_3387.
4) CTP <=> CDP. ATP + CDP <=> ADP + CTP (R00570, EC 2.7.4.6). Catalysed by nucleoside-diphosphate kinase: Cri9333_2045.

[NAD biosynthesis, aspartate => quinolinate => NAD (module M00115, complete in this genome)]
1) L-Aspartate <=> Iminoaspartate. L-Aspartate + Oxygen <=> Iminoaspartate + Hydrogen peroxide (R00481, EC 1.4.3.16). Catalysed by L-aspartate oxidase: Cri9333_4365.
2) Iminoaspartate <=> Quinolinate. Quinolinate + 2 H2O + Orthophosphate <=> Iminoaspartate + Glycerone phosphate (R04292, EC 2.5.1.72). Catalysed by quinolinate synthase: Cri9333_1533.
3) Quinolinate <=> Nicotinate D-ribonucleotide. Nicotinate D-ribonucleotide + Diphosphate + CO2 <=> Quinolinate + 5-Phospho-alpha-D-ribose 1-diphosphate (R03348, EC 2.4.2.19). Catalysed by nicotinate-nucleotide pyrophosphorylase (carboxylating): Cri9333_4696.
4) Nicotinate D-ribonucleotide <=> Deamino-NAD+. ATP + Nicotinate D-ribonucleotide <=> Diphosphate + Deamino-NAD+ (R03005, EC 2.7.7.18). Catalysed by nicotinate-nucleotide adenylyltransferase: Cri9333_4479.
5) Deamino-NAD+ <=> NAD+. ATP + Deamino-NAD+ + L-Glutamine + H2O <=> AMP + Diphosphate + NAD+ + L-Glutamate (R00257, EC 6.3.5.1). Catalysed by NAD+ synthase (glutamine-hydrolysing): Cri9333_4481.

[Pantothenate biosynthesis, valine/L-aspartate => pantothenate (module M00119, complete in this genome)]
1) L-Valine <=> 3-Methyl-2-oxobutanoic acid. Reaction R01214 (Cri9333_3337), as in step 5 of module M00019.
2) 3-Methyl-2-oxobutanoic acid <=> 2-Dehydropantoate. 5,10-Methylenetetrahydrofolate + 3-Methyl-2-oxobutanoic acid + H2O <=> Tetrahydrofolate + 2-Dehydropantoate (R01226, EC 2.1.2.11). Catalysed by 3-methyl-2-oxobutanoate hydroxymethyltransferase: Cri9333_4174.
3) 2-Dehydropantoate <=> (R)-Pantoate. (R)-Pantoate + NADP+ <=> 2-Dehydropantoate + NADPH + H+ (R02472, EC 1.1.1.169). Catalysed by 2-dehydropantoate 2-reductase: Cri9333_4182.
4) New starting compound: L-Aspartate <=> beta-Alanine. L-Aspartate <=> beta-Alanine + CO2 (R00489, EC 4.1.1.11). Catalysed by aspartate 1-decarboxylase: Cri9333_2966.
5) (R)-Pantoate + beta-Alanine <=> Pantothenate. ATP + (R)-Pantoate + beta-Alanine <=> AMP + Diphosphate + Pantothenate (R02473, EC 6.3.2.1). Catalysed by pantoate ligase / CMP/dCMP kinase: Cri9333_3013.

[Coenzyme A biosynthesis, pantothenate => CoA (module M00120, complete in this genome)]
1) Pantothenate <=> D-4'-Phosphopantothenate. ATP + Pantothenate <=> ADP + D-4'-Phosphopantothenate (R03018, EC 2.7.1.33). Catalysed by type III pantothenate kinase: Cri9333_1989.
2) D-4'-Phosphopantothenate <=> (R)-4'-Phosphopantothenoyl-L-cysteine. CTP + D-4'-Phosphopantothenate + L-Cysteine <=> CMP + Diphosphate + (R)-4'-Phosphopantothenoyl-L-cysteine (R04231, EC 6.3.2.5). Catalysed by phosphopantothenoylcysteine decarboxylase / phosphopantothenate---cysteine ligase: Cri9333_2886.
3) (R)-4'-Phosphopantothenoyl-L-cysteine <=> Pantetheine 4'-phosphate. (R)-4'-Phosphopantothenoyl-L-cysteine <=> Pantetheine 4'-phosphate + CO2 (R03269, EC 4.1.1.36). Catalysed by phosphopantothenoylcysteine decarboxylase / phosphopantothenate---cysteine ligase: Cri9333_2886.
4) Pantetheine 4'-phosphate <=> Dephospho-CoA. ATP + Pantetheine 4'-phosphate <=> Diphosphate + Dephospho-CoA (R03035, EC 2.7.7.3). Catalysed by pantetheine-phosphate adenylyltransferase: Cri9333_4572.
5) Dephospho-CoA <=> CoA. ATP + Dephospho-CoA <=> ADP + CoA (R00130, EC 2.7.1.24). Catalysed by dephospho-CoA kinase: Cri9333_1624.

[Molybdenum cofactor biosynthesis, GTP => molybdenum cofactor (module M00880, complete in this genome)]
1) GTP <=> (8S)-3',8-Cyclo-7,8-dihydroguanosine 5'-triphosphate. GTP + S-Adenosyl-L-methionine + Reduced acceptor <=> (8S)-3',8-Cyclo-7,8-dihydroguanosine 5'-triphosphate + 5'-Deoxyadenosine + L-Methionine + Acceptor (R09394, EC 4.1.99.22). Catalysed by GTP 3',8-cyclase: Cri9333_2924.
2) (8S)-3',8-Cyclo-7,8-dihydroguanosine 5'-triphosphate <=> Precursor Z. (8S)-3',8-Cyclo-7,8-dihydroguanosine 5'-triphosphate + H2O <=> Precursor Z + Diphosphate (R11372, EC 4.6.1.17). Catalysed by cyclic pyranopterin monophosphate synthase: Cri9333_3734.
3) Precursor Z <=> Molybdopterin. Precursor Z + 2 Thiocarboxy-[sulfur-carrier protein] <=> Molybdopterin + 2 Sulfur-carrier protein (R09395, EC 2.8.1.12). Catalysed by molybdopterin synthase catalytic subunit: Cri9333_1028.
4) Molybdopterin <=> Adenylated molybdopterin. ATP + Molybdopterin <=> Diphosphate + Adenylated molybdopterin (R09726, EC 2.7.7.75). Catalysed by molybdopterin adenylyltransferase: Cri9333_1363.
5) Adenylated molybdopterin <=> Molybdoenzyme molybdenum cofactor. Adenylated molybdopterin + Molybdate <=> Molybdoenzyme molybdenum cofactor + AMP + H2O (R09735, EC 2.10.1.1). Catalysed by molybdopterin molybdotransferase: Cri9333_3788.

[Biotin biosynthesis, BioU pathway, pimeloyl-ACP/CoA => biotin (module M00950, complete in this genome)]
1) Pimeloyl-[acyl-carrier protein] <=> 8-Amino-7-oxononanoate. Pimeloyl-[acyl-carrier protein] + L-Alanine <=> 8-Amino-7-oxononanoate + Acyl-carrier protein + CO2 (R10124, EC 2.3.1.47). Catalysed by 8-amino-7-oxononanoate synthase: Cri9333_0070.
2) New starting compound: Pimeloyl-CoA <=> 8-Amino-7-oxononanoate. Pimeloyl-CoA + L-Alanine <=> 8-Amino-7-oxononanoate + CoA + CO2 (R03210, EC 2.3.1.47). Catalysed by 8-amino-7-oxononanoate synthase: Cri9333_0070.
3) 8-Amino-7-oxononanoate <=> 8-Amino-7-(carboxyamino)nonanoate. 8-Amino-7-oxononanoate + Protein lysine + CO2 <=> 8-Amino-7-(carboxyamino)nonanoate + [Protein]-(S)-2-amino-6-oxohexanoate (R12935, EC 2.6.1.121). Catalysed by 8-amino-7-oxononanoate carboxylating dehydrogenase: Cri9333_4105.
4) 8-Amino-7-(carboxyamino)nonanoate <=> Dethiobiotin. 8-Amino-7-(carboxyamino)nonanoate + ATP <=> Dethiobiotin + ADP + Orthophosphate (R12934, EC 6.3.3.3). Catalysed by dethiobiotin synthetase: Cri9333_4133.
5) Dethiobiotin <=> Biotin. Dethiobiotin + Sulfur donor + 2 S-Adenosyl-L-methionine + 2 e- + 2 H+ <=> Biotin + 2 L-Methionine + 2 5'-Deoxyadenosine (R01078, EC 2.8.1.6). Catalysed by biotin synthase: Cri9333_3065.

[Adenine ribonucleotide biosynthesis, IMP => ADP,ATP (module M00049, complete in this genome)]
1) IMP <=> N6-(1,2-Dicarboxyethyl)-AMP. GTP + IMP + L-Aspartate <=> GDP + Orthophosphate + N6-(1,2-Dicarboxyethyl)-AMP (R01135, EC 6.3.4.4). Catalysed by adenylosuccinate synthase: Cri9333_1877.
2) N6-(1,2-Dicarboxyethyl)-AMP <=> AMP. N6-(1,2-Dicarboxyethyl)-AMP <=> Fumarate + AMP (R01083, EC 4.3.2.2). Catalysed by adenylosuccinate lyase: Cri9333_1223.
3) AMP <=> ADP. ATP + AMP <=> 2 ADP (R00127, EC 2.7.4.3). Catalysed by adenylate kinase: Cri9333_2298, Cri9333_4626.
4) ADP <=> ATP. ATP + NDP <=> ADP + Nucleoside triphosphate (R00331, EC 2.7.4.6). Catalysed by nucleoside-diphosphate kinase: Cri9333_2045.

[Polyamine biosynthesis, arginine => agmatine => putrescine => spermidine (module M00133, complete in this genome)]
1) L-Arginine <=> Agmatine. L-Arginine <=> Agmatine + CO2 (R00566, EC 4.1.1.19). Catalysed by arginine decarboxylase: Cri9333_2849.
2) Agmatine <=> Putrescine. Agmatine + H2O <=> Putrescine + Urea (R01157, EC 3.5.3.11). Catalysed by agmatinase: Cri9333_0843.
3) New starting compound: S-Adenosyl-L-methionine <=> S-Adenosylmethioninamine. S-Adenosyl-L-methionine + H+ <=> S-Adenosylmethioninamine + CO2 (R00178, EC 4.1.1.50). Catalysed by S-adenosylmethionine decarboxylase: Cri9333_4303.
4) S-Adenosylmethioninamine + Putrescine <=> Spermidine. S-Adenosylmethioninamine + Putrescine <=> 5'-Methylthioadenosine + Spermidine (R01920, EC 2.5.1.16). Catalysed by spermidine synthase: Cri9333_4306.

[Assimilatory sulfate reduction, sulfate => H2S (module M00176, complete in this genome)]
1) Sulfate <=> Adenylyl sulfate. ATP + Sulfate <=> Diphosphate + Adenylyl sulfate (R00529, EC 2.7.7.4). Catalysed by sulfate adenylyltransferase: Cri9333_4528.
2) Adenylyl sulfate <=> 3'-Phosphoadenylyl sulfate. ATP + Adenylyl sulfate <=> ADP + 3'-Phosphoadenylyl sulfate (R00509, EC 2.7.1.25). Catalysed by adenylylsulfate kinase: Cri9333_0772.
3) 3'-Phosphoadenylyl sulfate <=> Sulfite. Thioredoxin + 3'-Phosphoadenylyl sulfate <=> Thioredoxin disulfide + Sulfite + Adenosine 3',5'-bisphosphate (R02021, EC 1.8.4.8). Catalysed by phosphoadenosine phosphosulfate reductase: Cri9333_0080.
4) Sulfite <=> Hydrogen sulfide. Hydrogen sulfide + 6 Oxidized ferredoxin + 3 H2O <=> Sulfite + 6 Reduced ferredoxin + 6 H+ (R00859, EC 1.8.7.1). Catalysed by sulfite reductase (ferredoxin): Cri9333_2799.

[Glycine cleavage system (module M00621, complete in this genome)]
1) Glycine + Lipoylprotein <=> [Protein]-S8-aminomethyldihydrolipoyllysine + CO2 (R03425, EC 1.4.4.2). Catalysed by glycine cleavage system P protein (glycine dehydrogenase): Cri9333_1971.
2) [Protein]-S8-aminomethyldihydrolipoyllysine + Tetrahydrofolate <=> Dihydrolipoylprotein + 5,10-Methylenetetrahydrofolate + Ammonia (R04125, EC 2.1.2.10). Catalysed by glycine cleavage system T protein (aminomethyltransferase): Cri9333_1973.
3) Dihydrolipoylprotein <=> Lipoylprotein. Dihydrolipoylprotein + NAD+ <=> Lipoylprotein + NADH + H+ (R03815, EC 1.8.1.4). Catalysed by dihydrolipoyl dehydrogenase: Cri9333_3573.
4) From the substrate of step 2: Glycine + Tetrahydrofolate <=> Ammonia + 5,10-Methylenetetrahydrofolate. Glycine + Tetrahydrofolate + NAD+ <=> 5,10-Methylenetetrahydrofolate + Ammonia + CO2 + NADH + H+ (R01221, EC 1.4.1.27). Catalysed by glycine cleavage system P protein (glycine dehydrogenase): Cri9333_1971; dihydrolipoyl dehydrogenase: Cri9333_3573; glycine cleavage system T protein (aminomethyltransferase): Cri9333_1973; glycine cleavage system H protein: Cri9333_1972.

[Leucine biosynthesis, 2-oxoisovalerate => 2-oxoisocaproate (module M00432, complete in this genome)]
1) 3-Methyl-2-oxobutanoic acid + Acetyl-CoA <=> alpha-Isopropylmalate. alpha-Isopropylmalate + CoA <=> Acetyl-CoA + 3-Methyl-2-oxobutanoic acid + H2O (R01213, EC 2.3.3.13). Catalysed by 2-isopropylmalate synthase: Cri9333_0380, Cri9333_1253, Cri9333_2997.
2) alpha-Isopropylmalate => (2R,3S)-3-Isopropylmalate. alpha-Isopropylmalate <=> 2-Isopropylmaleate + H2O (R03968, EC 4.2.1.33). Catalysed by 3-isopropylmalate/(R)-2-methylmalate dehydratase large subunit: Cri9333_3477; 3-isopropylmalate/(R)-2-methylmalate dehydratase small subunit: Cri9333_2421. Then: (2R,3S)-3-Isopropylmalate <=> 2-Isopropylmaleate + H2O (R04001, EC 4.2.1.33). Catalysed by 3-isopropylmalate/(R)-2-methylmalate dehydratase large subunit: Cri9333_3477; 3-isopropylmalate/(R)-2-methylmalate dehydratase small subunit: Cri9333_2421.
3) (2R,3S)-3-Isopropylmalate <=> 4-Methyl-2-oxopentanoate. (2R,3S)-3-Isopropylmalate + NAD+ <=> (2S)-2-Isopropyl-3-oxosuccinate + NADH + H+ (R04426, EC 1.1.1.85). Catalysed by 3-isopropylmalate dehydrogenase: Cri9333_4283. Then: 4-Methyl-2-oxopentanoate + CO2 <=> (2S)-2-Isopropyl-3-oxosuccinate (R01652). Non-enzymatic.

[Fatty acid biosynthesis, initiation (module M00082, complete in this genome)]
1) Acetyl-CoA <=> Malonyl-CoA. ATP + Acetyl-CoA + HCO3- <=> ADP + Orthophosphate + Malonyl-CoA (R00742, EC 6.4.1.2). Catalysed by acetyl-CoA carboxylase, biotin carboxylase subunit: Cri9333_2482; acetyl-CoA carboxylase carboxyl transferase subunit alpha: Cri9333_4414; acetyl-CoA carboxylase carboxyl transferase subunit beta: Cri9333_4281; acetyl-CoA carboxylase biotin carboxyl carrier protein: Cri9333_2340.
2) Malonyl-CoA <=> Malonyl-[acyl-carrier protein]. Malonyl-CoA + Acyl-carrier protein <=> CoA + Malonyl-[acyl-carrier protein] (R01626, EC 2.3.1.39). Catalysed by [acyl-carrier-protein] S-malonyltransferase: Cri9333_2598.
3) From the substrate of step 1: Acetyl-CoA <=> Acetyl-[acyl-carrier protein]. Reaction R01624. No gene is listed for this step.
4) Acetyl-[acyl-carrier protein] + Malonyl-[acyl-carrier protein] <=> Acetoacetyl-[acp]. Reaction R04355 (Cri9333_1397, Cri9333_1767), as in step 1 of module M00083.
  Alternative to steps 3-4: Acetyl-CoA + Malonyl-[acyl-carrier protein] <=> Acetoacetyl-[acp]. Acetyl-CoA + Malonyl-[acyl-carrier protein] <=> Acetoacetyl-[acp] + CoA + CO2 (R10707, EC 2.3.1.180). Catalysed by 3-oxoacyl-[acyl-carrier-protein] synthase III: Cri9333_2597.

[dTDP-L-Rha biosynthesis, Glc-1P => dTDP-L-Rha (module M00793, complete in this genome)]
1) D-Glucose 1-phosphate <=> dTDP-glucose. dTTP + D-Glucose 1-phosphate <=> Diphosphate + dTDP-glucose (R02328, EC 2.7.7.24). Catalysed by glucose-1-phosphate thymidylyltransferase: Cri9333_3487.
2) dTDP-glucose <=> dTDP-4-oxo-6-deoxy-D-glucose. dTDP-glucose <=> dTDP-4-oxo-6-deoxy-D-glucose + H2O (R06513, EC 4.2.1.46). Catalysed by dTDP-glucose 4,6-dehydratase: Cri9333_3969.
3) dTDP-4-oxo-6-deoxy-D-glucose <=> dTDP-4-dehydro-beta-L-rhamnose (R06514, EC 5.1.3.13). Catalysed by dTDP-4-dehydrorhamnose 3,5-epimerase: Cri9333_1788, Cri9333_3401.
4) dTDP-4-dehydro-beta-L-rhamnose <=> dTDP-L-rhamnose. dTDP-L-rhamnose + NADP+ <=> dTDP-4-dehydro-beta-L-rhamnose + NADPH + H+ (R02777, EC 1.1.1.133). Catalysed by dTDP-4-dehydrorhamnose reductase: Cri9333_1789, Cri9333_3539, Cri9333_4322.

[Lipoic acid biosynthesis, plants and bacteria, octanoyl-ACP => dihydrolipoyl-E2/H (module M00881, complete in this genome)]
1) Octanoyl-[acp] <=> [Lipoyl-carrier protein E2]-N6-octanoyl-L-lysine. Octanoyl-[acp] + Lipoyl-carrier protein E2 <=> [Lipoyl-carrier protein E2]-N6-octanoyl-L-lysine + Acyl-carrier protein (R12427, EC 2.3.1.181). Catalysed by lipoyl(octanoyl) transferase: Cri9333_0180.
2) [Lipoyl-carrier protein E2]-N6-octanoyl-L-lysine <=> Enzyme N6-(dihydrolipoyl)lysine. [Lipoyl-carrier protein E2]-N6-octanoyl-L-lysine + [Fe-S] cluster scaffold protein carrying a [4Fe-4S]2+ cluster + 2 S-Adenosyl-L-methionine + 2 Reduced [2Fe-2S] ferredoxin + 8 H+ <=> Enzyme N6-(dihydrolipoyl)lysine + [Fe-S] cluster scaffold protein + 2 Hydrogen sulfide + 4 Fe2+ + 2 L-Methionine + 2 5'-Deoxyadenosine + 2 Oxidized [2Fe-2S] ferredoxin (R12423, EC 2.8.1.8). Catalysed by lipoyl synthase: Cri9333_1202, Cri9333_2746.
3) From the substrate of step 1: Octanoyl-[acp] <=> [Glycine cleavage system H]-N6-octanoyl-L-lysine. Octanoyl-[acp] + Glycine cleavage system H <=> [Glycine cleavage system H]-N6-octanoyl-L-lysine + Acyl-carrier protein (R12428, EC 2.3.1.181). Catalysed by lipoyl(octanoyl) transferase: Cri9333_0180.
4) [Glycine cleavage system H]-N6-octanoyl-L-lysine <=> Dihydrolipoylprotein. [Glycine cleavage system H]-N6-octanoyl-L-lysine + [Fe-S] cluster scaffold protein carrying a [4Fe-4S]2+ cluster + 2 S-Adenosyl-L-methionine + 2 Reduced [2Fe-2S] ferredoxin + 8 H+ <=> Dihydrolipoylprotein + [Fe-S] cluster scaffold protein + 2 Hydrogen sulfide + 4 Fe2+ + 2 L-Methionine + 2 5'-Deoxyadenosine + 2 Oxidized [2Fe-2S] ferredoxin (R12424, EC 2.8.1.8). Catalysed by lipoyl synthase: Cri9333_1202, Cri9333_2746.

[Zeaxanthin biosynthesis, lycopene => beta-carotene => zeaxanthin (module M01045, complete in this genome)]
1) Lycopene <=> gamma-Carotene (R05341, EC 5.5.1.19). Catalysed by lycopene cyclase CruA: Cri9333_3151; lycopene cyclase CruP: Cri9333_1398.
2) gamma-Carotene <=> beta-Carotene (R03824, EC 5.5.1.19). Catalysed by lycopene cyclase CruA: Cri9333_3151; lycopene cyclase CruP: Cri9333_1398.
3) beta-Carotene => beta-Cryptoxanthin. beta-Carotene + 2 Reduced ferredoxin + H+ + Oxygen <=> beta-Cryptoxanthin + 2 Oxidized ferredoxin + H2O (R07558, EC 1.14.13.-). Catalysed by beta-carotene hydroxylase: Cri9333_2574.
4) beta-Cryptoxanthin => Zeaxanthin. beta-Cryptoxanthin + 2 Reduced ferredoxin + H+ + Oxygen <=> Zeaxanthin + 2 Oxidized ferredoxin + H2O (R07559, EC 1.14.13.-). Catalysed by beta-carotene hydroxylase: Cri9333_2574.

[C10-C20 isoprenoid biosynthesis, bacteria (module M00364, complete in this genome)]
1) Dimethylallyl diphosphate + Isopentenyl diphosphate <=> Geranyl diphosphate. Dimethylallyl diphosphate + Isopentenyl diphosphate <=> Diphosphate + Geranyl diphosphate (R01658, EC 2.5.1.1). Catalysed by geranylgeranyl diphosphate synthase, type II: Cri9333_2063.
2) Geranyl diphosphate + Isopentenyl diphosphate <=> trans,trans-Farnesyl diphosphate. Geranyl diphosphate + Isopentenyl diphosphate <=> Diphosphate + trans,trans-Farnesyl diphosphate (R02003, EC 2.5.1.10). Catalysed by geranylgeranyl diphosphate synthase, type II: Cri9333_2063.
3) trans,trans-Farnesyl diphosphate + Isopentenyl diphosphate <=> Geranylgeranyl diphosphate. trans,trans-Farnesyl diphosphate + Isopentenyl diphosphate <=> Diphosphate + Geranylgeranyl diphosphate (R02061, EC 2.5.1.29). Catalysed by geranylgeranyl diphosphate synthase, type II: Cri9333_2063.

[Proline biosynthesis, glutamate => proline (module M00015, complete in this genome)]
1) L-Glutamate <=> L-Glutamyl 5-phosphate. ATP + L-Glutamate <=> ADP + L-Glutamyl 5-phosphate (R00239, EC 2.7.2.11). Catalysed by glutamate 5-kinase: Cri9333_R0026.
2) L-Glutamyl 5-phosphate <=> L-Glutamate 5-semialdehyde. L-Glutamate 5-semialdehyde + Orthophosphate + NADP+ <=> L-Glutamyl 5-phosphate + NADPH + H+ (R03313, EC 1.2.1.41). Catalysed by glutamate-5-semialdehyde dehydrogenase: Cri9333_1108, Cri9333_1844.
3) L-Glutamate 5-semialdehyde <=> (S)-1-Pyrroline-5-carboxylate. L-Glutamate 5-semialdehyde <=> (S)-1-Pyrroline-5-carboxylate + H2O (R03314). Non-enzymatic.
4) (S)-1-Pyrroline-5-carboxylate <=> L-Proline. L-Proline + NADP+ <=> (S)-1-Pyrroline-5-carboxylate + NADPH + H+ (R01251, EC 1.5.1.2). Catalysed by pyrroline-5-carboxylate reductase: Cri9333_3765.

[GDP-Man biosynthesis, Fru-6P => GDP-Man (module M01000, complete in this genome)]
1) D-Fructose 6-phosphate <=> D-Mannose 6-phosphate. D-Mannose 6-phosphate <=> D-Fructose 6-phosphate (R00772, EC 5.3.1.8). Catalysed by mannose-6-phosphate isomerase: Cri9333_3017, Cri9333_4669.
2) D-Mannose 6-phosphate <=> D-Mannose 1-phosphate (R01818, EC 5.4.2.8). Catalysed by mannose-1-phosphate guanylyltransferase / phosphomannomutase: Cri9333_3795.
3) D-Mannose 1-phosphate <=> GDP-mannose. GTP + D-Mannose 1-phosphate <=> Diphosphate + GDP-mannose (R00885, EC 2.7.7.13). Catalysed by mannose-1-phosphate guanylyltransferase: Cri9333_2850; mannose-1-phosphate guanylyltransferase: Cri9333_2548; mannose-1-phosphate guanylyltransferase / phosphomannomutase: Cri9333_3795.

[Cysteine biosynthesis, serine => cysteine (module M00021, complete in this genome)]
1) L-Serine <=> O-Acetyl-L-serine. L-Serine + Acetyl-CoA <=> O-Acetyl-L-serine + CoA (R00586, EC 2.3.1.30). Catalysed by serine O-acetyltransferase: Cri9333_3621.
2) O-Acetyl-L-serine + Hydrogen sulfide <=> L-Cysteine. O-Acetyl-L-serine + Hydrogen sulfide <=> L-Cysteine + Acetate (R00897, EC 2.5.1.47). Catalysed by cysteine synthase: Cri9333_1780, Cri9333_4370.

[Assimilatory nitrate reduction, nitrate => ammonia (module M00531, complete in this genome)]
1) Nitrate <=> Nitrite. Nitrite + H2O + 2 Oxidized ferredoxin <=> Nitrate + 2 Reduced ferredoxin (R00791, EC 1.7.7.2). Catalysed by ferredoxin-nitrate reductase: Cri9333_3674.
2) Nitrite <=> Ammonia. Ammonia + 2 H2O + 6 Oxidized ferredoxin <=> Nitrite + 6 Reduced ferredoxin + 6 H+ (R00790, EC 1.7.7.1). Catalysed by ferredoxin-nitrite reductase: Cri9333_3676.

[UDP-Gal biosynthesis, Gal => UDP-Gal (module M00554, complete in this genome)]
1) alpha-D-Galactose <=> alpha-D-Galactose 1-phosphate. ATP + alpha-D-Galactose <=> ADP + alpha-D-Galactose 1-phosphate (R01092, EC 2.7.1.6). Catalysed by galactokinase: Cri9333_3553.
2) alpha-D-Galactose 1-phosphate <=> UDP-alpha-D-galactose. UDP-glucose + alpha-D-Galactose 1-phosphate <=> D-Glucose 1-phosphate + UDP-alpha-D-galactose (R00955, EC 2.7.7.12). Catalysed by UDPglucose--hexose-1-phosphate uridylyltransferase: Cri9333_3557.

[Proline degradation, proline => glutamate (module M00970, complete in this genome)]
1) L-Proline <=> (S)-1-Pyrroline-5-carboxylate. L-Proline + Quinone <=> (S)-1-Pyrroline-5-carboxylate + Hydroquinone (R01253, EC 1.5.5.2). Catalysed by RHH-type transcriptional regulator, proline utilization regulon repressor / proline dehydrogenase / delta 1-pyrroline-5-carboxylate dehydrogenase: Cri9333_2906.
